One subsystem of Lactobacillus sp. HMSC073B09 (Tjmoutinho/Lactobacillus), a genome-scale metabolic model of Lactobacillus sp. HMSC073B09: 3 reactions and 1 gene.
The model file names no subsystems; reactions are grouped by the subsystem or pathway that their identifiers have in BiGG, VMH, KEGG or MetaCyc, so a group may be only a fragment of its pathway.

1. rxn07875, EC 1.2.1.-, 1.2.1.86
   H2O + NAD + Geranial <=> NADH + 2 H+ + Geranic acid  (cytosol)
   Genes: 1739438_._3_._peg_._2785

2. rxn07876, EC 1.2.1.-
   H2O + NAD + (R)-(+)-Citronellal <=> NADH + 2 H+ + Citronellate  (cytosol)
   Genes: 1739438_._3_._peg_._2785

3. rxn07885, EC 1.2.1.-
   H2O + NAD + (S)-(-)-Citronellal <=> NADH + 2 H+ + Citronellate  (cytosol)
   Genes: 1739438_._3_._peg_._2785

Subsystem: Geraniol degradation